411489.0 (lanl/friendlyNets): Propanoate metabolism
Organism: Clostridium sp. L2-50
7 reactions and 13 genes.
The model file names no subsystems; reactions are grouped by the subsystem or pathway that their identifiers have in BiGG, VMH, KEGG or MetaCyc, so a group may be only a fragment of its pathway.

1. (S)-methylmalonyl-CoA carboxy-lyase (propanoyl-CoA-forming) (rxn00672_c0), EC 4.1.1.41, 4.1.1.94, 7.2.4.3
   H+ + D-methylmalonyl-CoA -> CO2 + Propionyl-CoA  (cytosol)
   Genes: EDO59044.1 or EDO59048.1 or EDO59047.1

2. propanoyl-CoA:formate C-propanoyltransferase (rxn04794_c0), EC 2.3.1.-, 2.3.1.54
   CoA + 2-Oxobutyrate <-> Formate + Propionyl-CoA  (cytosol)
   Genes: EDO57783.1

3. propanoyl-CoA:phosphate propanoyltransferase (rxn00670_c0), EC 2.3.1.-, 2.3.1.222, 2.3.1.8
   Phosphate + Propionyl-CoA <-> Propionyl phosphate + CoA  (cytosol)
   Genes: EDO58285.1

4. glycerone-phosphate phosphate-lyase (methylglyoxal-forming) (rxn00748_c0), EC 4.2.3.3
   Glycerone-phosphate -> 2-Oxopropanal + Phosphate  (cytosol)
   Genes: EDO57272.1 or EDO59118.1

5. Propionyladenylate:CoA propionyltransferase (rxn00675_c0), EC 6.2.1.1, 6.2.1.17
   Propionyladenylate + CoA -> AMP + H+ + Propionyl-CoA  (cytosol)
   Genes: EDO57308.1

6. Propane-1,2-diol:NAD+ oxidoreductase (rxn01615_c0), EC 1.1.1.77
   1,2-Propanediol + NAD <-> L-Lactaldehyde + NADH + H+  (cytosol)
   Genes: EDO58292.1

7. 2-oxobutanoate:ferredoxin 2-oxidoreductase (CoA-propanoylating) (rxn14178_c0), EC 1.2.7.1, 1.2.7.2
   CoA + 2-Oxobutyrate + 2 Oxidizedferredoxin -> CO2 + H+ + Propionyl-CoA + 2 Reducedferredoxin  (cytosol)
   Genes: EDO57035.1 or EDO57038.1 or EDO57036.1 or EDO57037.1

Genes: EDO59044.1, EDO59048.1, EDO59047.1, EDO57783.1, EDO57272.1, EDO59118.1, EDO58285.1, EDO57308.1, EDO58292.1, EDO57035.1, EDO57038.1, EDO57036.1, EDO57037.1